One subsystem of model_modified (SysBioChalmers/EnzymeConstrained_humanModels), a genome-scale metabolic model of Homo sapiens: 80 reactions and 38 genes.

- arginine + H2O => ornithine + urea in the cytosol. HMR_3816 (EC 3.5.3.1), encoded by ARG2. PMID 12055339, 3583682, 743206, 9144563.
- H+ + ornithine => CO2 + putrescine in the cytosol. HMR_4212 (EC 4.1.1.17), encoded by ODC1. PMID 10623504, 15670771, 6853503, 8608396.
- putrescine + S-adenosylmethioninamine => 5-methylthioadenosine + H+ + spermidine in the cytosol. HMR_4075 (EC 2.5.1.16), encoded by SRM. PMID 2730590, 3109311.
- 5-methylthioadenosine + Pi => adenine + methylthioribose-1p in the cytosol. HMR_5384 (EC 2.4.2.28), encoded by MTAP. PMID 1903946, 415762, 5378381, 7732755.
- S-adenosylmethioninamine + spermidine => 5-methylthioadenosine + H+ + spermine in the cytosol. HMR_4077 (EC 2.5.1.16, 2.5.1.22), encoded by SMS or SRM. PMID 2730590, 3109311.
- CoA + H+ + N1-acetylspermine <=> acetyl-CoA + spermine in the cytosol. HMR_6929 (EC 2.3.1.57), encoded by SAT1 or SAT2. PMID 10978316.
- CoA + H+ + N1-acetylspermidine <=> acetyl-CoA + spermidine in the cytosol. HMR_6938 (EC 2.3.1.57), encoded by SAT1 or SAT2. PMID 10978316.
- CoA + H+ + N1,N12-diacetylspermine <=> acetyl-CoA + N1-acetylspermine in the cytosol. HMR_6956, no gene assigned.
- acetyl-CoA + putrescine => CoA + H+ + N-acetylputrescine in the cytosol. HMR_8603 (EC 2.3.1.57), encoded by SAT1 or SAT2.
- H2O + N-acetylputrescine + O2 => H+ + H2O2 + N4-acetylaminobutanal + NH3 in the cytosol. HMR_8604 (EC 1.4.3.4), encoded by AOC1 or AOC3 or AOC2.
- H2O + N4-acetylaminobutanal + NAD+ => 4-acetamidobutanoate + 2 H+ + NADH in the cytosol. HMR_8605 (EC 1.2.1.3), encoded by ALDH3A2 or ALDH1B1 or ALDH9A1.
- H2O + N1-acetylspermine + O2 => acetamidopropanal + H2O2 + spermidine in the cytosol. HMR_6958 (EC 1.5.3.13, 1.5.3.16), encoded by SMOX or PAOX. PMID 11454677, 9359869.
- H2O + O2 + spermidine => H+ + H2O2 + NH3 + spermidine monoaldehyde 1 in the cytosol. HMR_6941 (EC 1.4.3.6, 1.4.3.21, 1.4.3.22), encoded by AOC1 or AOC3 or AOC2. PMID 10047787, 7040832.
- H2O + O2 + spermidine monoaldehyde 1 => H+ + H2O2 + NH3 + spermidine dialdehyde in the cytosol. HMR_6947 (EC 1.4.3.6, 1.4.3.21, 1.4.3.22), encoded by AOC1 or AOC3 or AOC2. PMID 7040832, 10047787.
- H2O + O2 + spermidine => H+ + H2O2 + NH3 + spermidine monoaldehyde 2 in the cytosol. HMR_6944 (EC 1.4.3.6, 1.4.3.21, 1.4.3.22), encoded by AOC1 or AOC3 or AOC2. PMID 7040832, 10047787.
- H2O + O2 + spermidine monoaldehyde 2 => H+ + H2O2 + NH3 + spermidine dialdehyde in the cytosol. HMR_6950 (EC 1.4.3.6, 1.4.3.21, 1.4.3.22), encoded by AOC1 or AOC3 or AOC2. PMID 10047787, 7040832.
- dehydrospermidine + H+ + NADH <=> NAD+ + spermidine in the cytosol. HMR_6965 (EC 2.5.1.46), encoded by DHPS. PMID 9188485.
- H2O + O2 + spermine => H+ + H2O2 + NH3 + spermine monoaldehyde in the cytosol. HMR_6931 (EC 1.4.3.6, 1.4.3.21, 1.4.3.22), encoded by AOC1 or AOC3 or AOC2. PMID 7040832, 10047787.
- H2O + O2 + spermine monoaldehyde => H+ + H2O2 + NH3 + spermine dialdehyde in the cytosol. HMR_6934 (EC 1.4.3.6, 1.4.3.21, 1.4.3.22), encoded by AOC1 or AOC3 or AOC2. PMID 10047787, 7040832.
- H2O + O2 + putrescine => 4-aminobutanal + H+ + H2O2 + NH3 in the cytosol. HMR_8606 (EC 1.4.3.22), encoded by AOC1 or AOC2.
- H2O + N-acetylornithine <=> acetate + ornithine in the cytosol. HMR_8425 (EC 3.5.1.14), encoded by ACY1.
- 1-pyrroline-5-carboxylate + H+ + H2O <=> L-glutamate 5-semialdehyde in the cytosol. HMR_3819 (EC 1.5.1.12), encoded by ALDH4A1.
- 1-pyrroline-5-carboxylate + 2 H+ + NADPH => NADP+ + proline in the cytosol. HMR_3833 (EC 1.5.1.2), encoded by PYCR3 or PYCR2 or PYCR1. PMID 12514185, 2722838, 3768405, 6250440.
- AKG + O2 + proline => CO2 + succinate + trans-4-hydroxy-L-proline in the cytosol. HMR_4776 (EC 1.14.11.2), encoded by P4HA2 or P4HA1.
- NAD+ + trans-4-hydroxy-L-proline => 2 H+ + L-1-pyrroline-3-hydroxy-5-carboxylate + NADH in the cytosol. HMR_4778 (EC 1.5.1.2), encoded by PYCR3 or PYCR2 or PYCR1. PMID 12514185, 3768405, 6250440, 675382.
- NADP+ + trans-4-hydroxy-L-proline => 2 H+ + L-1-pyrroline-3-hydroxy-5-carboxylate + NADPH in the cytosol. HMR_4780 (EC 1.5.1.2), encoded by PYCR3 or PYCR2 or PYCR1. PMID 12514185, 3768405, 6250440, 675382.
- 1-pyrroline-5-carboxylate + 2 H+ + NADH => NAD+ + proline in the cytosol. HMR_3835 (EC 1.5.1.2), encoded by PYCR3 or PYCR2 or PYCR1. PMID 12376638, 12514185, 16730026, 3768405, 6250440, 9003320.
- CO2 + H2O => H+ + HCO3- in the mitochondria. HMR_3956 (EC 4.2.1.1), encoded by CA5B.
- H+ + SAM => CO2 + S-adenosylmethioninamine in the cytosol. HMR_4073 (EC 4.1.1.50), encoded by AMD1. PMID 1764068.
- arginine + H+ + NADPH + O2 <=> H2O + N-(omega)-hydroxyarginine + NADP+ in the cytosol. HMR_4190 (EC 1.14.13.39), encoded by NOS3. PMID 11125020, 7515853.
- 2 N-(omega)-hydroxyarginine + NADPH + 2 O2 => 2 citrulline + H+ + 2 H2O + NADP+ + 2 NO in the cytosol. HMR_3993 (EC 1.14.13.39), encoded by NOS3.
- arginine + H+ => agmatine + CO2 in the mitochondria. HMR_4191 (EC 4.1.1.19), encoded by AZIN2. PMID 10800966, 14738999.
- agmatine + H2O => putrescine + urea in the mitochondria. HMR_4424 (EC 3.5.3.11), encoded by AGMAT. PMID 11804860, 14648699.
- H+ + ornithine => CO2 + putrescine in the extracellular. L-Ornithine Carboxy-Lyase (Putrescine-Forming) (EC 4.1.1.17), encoded by ODC1. PMID 10623504, 15670771, 6853503, 8608396.
- H2O + O2 + putrescine => 4-aminobutanal + H+ + H2O2 + NH3 in the extracellular. HMR_4423 (EC 1.4.3.10, 1.4.3.6), encoded by AOC1 or AOC3 or AOC2. PMID 12072962, 15795708, 17006978, 6403048.
- creatine + H+ + SAH <=> guanidinoacetate + SAM in the cytosol. HMR_4583 (EC 2.1.1.2), encoded by GAMT. PMID 11165387, 12969151, 13192118, 15465786, 8547310.
- H2O + O2 + spermine => H+ + H2O2 + NH3 + spermine monoaldehyde in the extracellular. HMR_6932 (EC 1.4.3.6, 1.4.3.21, 1.4.3.22), encoded by AOC1 or AOC3 or AOC2. PMID 7040832, 10047787.
- H2O + O2 + spermine monoaldehyde => H+ + H2O2 + NH3 + spermine dialdehyde in the extracellular. HMR_6935 (EC 1.4.3.6, 1.4.3.21, 1.4.3.22), encoded by AOC1 or AOC3 or AOC2. PMID 10047787, 7040832.
- H2O + O2 + spermidine => H+ + H2O2 + NH3 + spermidine monoaldehyde 1 in the extracellular. HMR_6942 (EC 1.4.3.6, 1.4.3.21, 1.4.3.22), encoded by AOC1 or AOC3 or AOC2. PMID 10047787, 7040832.
- H2O + O2 + spermidine monoaldehyde 1 => H+ + H2O2 + NH3 + spermidine dialdehyde in the extracellular. HMR_6948 (EC 1.4.3.6, 1.4.3.21, 1.4.3.22), encoded by AOC1 or AOC3 or AOC2. PMID 7040832, 10047787.
- H2O + O2 + spermidine => H+ + H2O2 + NH3 + spermidine monoaldehyde 2 in the extracellular. HMR_6945 (EC 1.4.3.6, 1.4.3.21, 1.4.3.22), encoded by AOC1 or AOC3 or AOC2. PMID 7040832, 10047787.
- H2O + O2 + spermidine monoaldehyde 2 => H+ + H2O2 + NH3 + spermidine dialdehyde in the extracellular. HMR_6951 (EC 1.4.3.6, 1.4.3.21, 1.4.3.22), encoded by AOC1 or AOC3 or AOC2. PMID 10047787, 7040832.
- CoA + H+ + N1,N12-diacetylspermine <=> acetyl-CoA + N1-acetylspermine in the peroxisome. HMR_6957, no gene assigned.
- CoA + H+ + N1-acetylspermine <=> acetyl-CoA + spermine in the peroxisome. HMR_6930 (EC 2.3.1.57), encoded by SAT1 or SAT2. PMID 10978316.
- CoA + H+ + N1-acetylspermidine <=> acetyl-CoA + spermidine in the peroxisome. HMR_6939 (EC 2.3.1.57), encoded by SAT1 or SAT2. PMID 10978316.
- H2O + O2 + spermidine => H+ + H2O2 + NH3 + spermidine monoaldehyde 1 in the peroxisome. HMR_6943 (EC 1.4.3.6, 1.4.3.21, 1.4.3.22), encoded by AOC1 or AOC3 or AOC2. PMID 10047787, 7040832.
- H2O + O2 + spermidine monoaldehyde 1 => H+ + H2O2 + NH3 + spermidine dialdehyde in the peroxisome. HMR_6949 (EC 1.4.3.6, 1.4.3.21, 1.4.3.22), encoded by AOC1 or AOC3 or AOC2. PMID 7040832, 10047787.
- H2O + O2 + spermidine => H+ + H2O2 + NH3 + spermidine monoaldehyde 2 in the peroxisome. HMR_6946 (EC 1.4.3.6, 1.4.3.21, 1.4.3.22), encoded by AOC1 or AOC3 or AOC2. PMID 7040832, 10047787.
- H2O + O2 + spermidine monoaldehyde 2 => H+ + H2O2 + NH3 + spermidine dialdehyde in the peroxisome. HMR_6952 (EC 1.4.3.6, 1.4.3.21, 1.4.3.22), encoded by AOC1 or AOC3 or AOC2. PMID 10047787, 7040832.
- H2O + O2 + spermine => H+ + H2O2 + NH3 + spermine monoaldehyde in the peroxisome. HMR_6933 (EC 1.4.3.6, 1.4.3.21, 1.4.3.22), encoded by AOC1 or AOC3 or AOC2. PMID 7040832, 10047787.
- H2O + O2 + spermine monoaldehyde => H+ + H2O2 + NH3 + spermine dialdehyde in the peroxisome. HMR_6936 (EC 1.4.3.6, 1.4.3.21, 1.4.3.22), encoded by AOC1 or AOC3 or AOC2. PMID 10047787, 7040832.
- H2O + N1-acetylspermine + O2 => acetamidopropanal + H2O2 + spermidine in the peroxisome. HMR_6959 (EC 1.5.3.13, 1.5.3.16), encoded by SMOX or PAOX. PMID 11454677, 9359869.
- H2O + N1,N12-diacetylspermine + O2 => acetamidopropanal + H2O2 + N1-acetylspermidine in the cytosol. HMR_6963 (EC 1.5.3.13, 1.5.3.16), encoded by SMOX or PAOX. PMID 11454677, 9359869.
- H2O + N1-acetylspermidine + O2 => acetamidopropanal + H2O2 + putrescine in the cytosol. HMR_6961 (EC 1.5.3.13, 1.5.3.16), encoded by SMOX or PAOX. PMID 11454677, 9359869.
- H2O + N1,N12-diacetylspermine + O2 => acetamidopropanal + H2O2 + N1-acetylspermidine in the peroxisome. HMR_6964 (EC 1.5.3.13, 1.5.3.16), encoded by SMOX or PAOX. PMID 11454677, 9359869.
- 1,3-diaminopropane + 1-pyrroline <=> dehydrospermidine in the cytosol. HMR_6966 (EC 2.5.1.46), encoded by DHPS. PMID 9188485.
- arginine + H2O => ornithine + urea in the mitochondria. HMR_8426 (EC 3.5.3.1), encoded by ARG2.
- AKG + ornithine <=> glutamate + L-glutamate 5-semialdehyde in the mitochondria. HMR_3807 (EC 2.6.1.13), encoded by OAT. PMID 11465067, 3816496, 6819292.
- glutamate + 2 H+ + NADH <=> H2O + L-glutamate 5-semialdehyde + NAD+ in the mitochondria. HMR_3806 (EC 1.5.1.12), encoded by ALDH4A1. PMID 1286669, 2211729.
- 1-pyrroline-5-carboxylate + H+ + H2O <=> L-glutamate 5-semialdehyde in the mitochondria. HMR_3820 (EC 1.5.1.12), encoded by ALDH4A1. PMID 1286669, 2211729, 8621661.
- ATP + glutamate => ADP + glutamyl-5-phosphate in the mitochondria. HMR_3895 (EC 2.7.2.11), encoded by ALDH18A1. PMID 10736367, 8761662.
- glutamyl-5-phosphate + H+ + NADPH => L-glutamate 5-semialdehyde + NADP+ + Pi in the mitochondria. HMR_3897 (EC 1.2.1.41), encoded by ALDH18A1. PMID 10736367, 8761662.
- ADP + creatine-phosphate + H+ <=> ATP + creatine in the mitochondria. HMR_8427 (EC 2.7.3.2), encoded by CKB.
- FAD + sarcosine + THF => 5,10-methylene-THF + FADH2 + glycine in the mitochondria. HMR_8432 (EC 1.5.8.3), encoded by SARDH.
- arginine + 2 NADPH + 2 O2 => citrulline + 2 H2O + 2 NADP+ + NO in the cytosol. L-Arginine, NADPH:Oxygen Oxidoreductase (Nitric-Oxide-Forming) (EC 1.14.13.39), encoded by NOS3. PMID 11125020, 7515853.
- 1-pyrroline-5-carboxylate + 2 H+ + NADH => NAD+ + proline in the mitochondria. HMR_3837 (EC 1.5.1.2), encoded by PYCR3 or PYCR2 or PYCR1.
- 1-pyrroline-5-carboxylate + H+ + ubiquinol <=> proline + ubiquinone in the mitochondria. HMR_3838 (EC 1.5.99.8), encoded by PRODH. PMID 18506409.
- AKG + O2 + proline => CO2 + succinate + trans-4-hydroxy-L-proline in the mitochondria. L-Proline, 2-Oxoglutarate:Oxygen Oxidoreductase (4-Hydroxylating) (EC 1.14.11.2), encoded by P4HA2 or P4HA1.
- NAD+ + trans-4-hydroxy-L-proline => 2 H+ + L-1-pyrroline-3-hydroxy-5-carboxylate + NADH in the mitochondria. HMR_4779 (EC 1.5.1.2), encoded by PYCR3 or PYCR2 or PYCR1. PMID 12514185, 3768405, 6250440, 675382.
- 2 H2O + L-1-pyrroline-3-hydroxy-5-carboxylate + NAD+ => H+ + L-erythro-4-hydroxyglutamate + NADH in the mitochondria. HMR_4784 (EC 1.5.1.12), encoded by ALDH4A1. PMID 1286669, 15535970, 2211729.
- AKG + L-erythro-4-hydroxyglutamate => 4-hydroxy-2-oxoglutarate + glutamate in the mitochondria. HMR_4786 (EC 2.6.1.1, 2.6.1.23), encoded by GOT1 or GOT2.
- 2 H+ + L-erythro-4-hydroxyglutamate + NADH <=> H2O + L-4-hydroxyglutamate semialdehyde + NAD+ in the mitochondria. HMR_8097 (EC 1.5.1.12), encoded by ALDH4A1.
- H+ + H2O + L-1-pyrroline-3-hydroxy-5-carboxylate <=> L-4-hydroxyglutamate semialdehyde in the mitochondria. HMR_8096 (EC 1.5.1.12), encoded by ALDH4A1.
- L-erythro-4-hydroxyglutamate + OAA => 4-hydroxy-2-oxoglutarate + aspartate in the mitochondria. HMR_8098 (EC 2.6.1.21), encoded by GOT2.
- 2 H2O + L-1-pyrroline-3-hydroxy-5-carboxylate + NADP+ => H+ + L-erythro-4-hydroxyglutamate + NADPH in the mitochondria. HMR_4785 (EC 1.5.1.12), encoded by ALDH4A1. PMID 1286669, 2211729.
- NADP+ + trans-4-hydroxy-L-proline => 2 H+ + L-1-pyrroline-3-hydroxy-5-carboxylate + NADPH in the mitochondria. HMR_4781 (EC 1.5.1.2), encoded by PYCR3 or PYCR2 or PYCR1. PMID 12514185, 3768405, 6250440, 675382.
- FAD + proline => 1-pyrroline-5-carboxylate + FADH2 + H+ in the mitochondria. HMR_8611 (EC 1.5.99.8), encoded by PRODH.
- 1-pyrroline-5-carboxylate + 2 H+ + NADPH => NADP+ + proline in the mitochondria. HMR_8609 (EC 1.5.1.2), encoded by PYCR3 or PYCR2 or PYCR1.
- 4-aminobutyrate + ATP + histidine => AMP + 2 H+ + homocarnosine + PPi in the cytosol. HMR_4606 (EC 6.3.2.11), encoded by CARNS1. PMID 448355, 487087.
- H+ + H2O + homocarnosine => 4-aminobutyrate + histidine in the cytosol. HMR_4607 (EC 3.4.13.18, 3.4.13.20), encoded by CNDP2. PMID 2334521, 4026801.

Subsystem: Arginine and proline metabolism